iIS312_Amastigote_20260219_4274 (ranaabarghout/kinGEMs): Pyrimidine metabolism
Organism: an organism or community that the file does not name
8 reactions and 3 genes.
The model file names no subsystems; reactions are grouped by the subsystem or pathway that their identifiers have in BiGG, VMH, KEGG or MetaCyc, so a group may be only a fragment of its pathway.

1. DUTP diphosphatase, EC 3.6.1.-, 3.6.1.23, 3.6.1.9
   DUTP + H2O => DUMP + H+ + Diphosphate  (mitochondria)
   Genes: TCDM_01832

2. DUTP diphosphatase, nuclear, EC 3.6.1.-, 3.6.1.23, 3.6.1.9
   DUTP + H2O => DUMP + H+ + Diphosphate  (nucleus)
   Genes: TCDM_01832

3. Deoxyuridine kinase (ATP:Deoxyuridine), mitochondrial, EC 2.7.1.145, 2.7.1.21
   ATP C10H12N5O13P3 + Deoxyuridine => ADP C10H12N5O10P2 + DUMP + H+  (mitochondria)
   Genes: TCDM_09578 Closed in the default model.

4. Thymidine kinase (ATP:thymidine), EC 2.7.1.145, 2.7.1.21
   ATP C10H12N5O13P3 + Thymidine => ADP C10H12N5O10P2 + DTMP + H+  (mitochondria)
   Genes: TCDM_09578 Closed in the default model.

5. CTP synthase (NH3)
   ATP + Ammonium + UTP => ADP + CTP + 2 H+ + Phosphate  (nucleus)
   Genes: TCDM_01016

6. CTP synthase (glutamine)
   ATP + L-Glutamine + H2O + UTP => ADP + CTP + L-Glutamate + 2 H+ + Phosphate  (nucleus)
   Genes: TCDM_01016

7. Cytidylate kinase (CMP),nuclear, EC 2.7.4.25, 2.7.4.14
   ATP + CMP => ADP + CDP  (nucleus)

8. DCMP deaminase, EC 3.5.4.12
   DCMP + H2O + H+ => DUMP + Ammonium  (cytosol)

Genes: TCDM_01832, TCDM_09578, TCDM_01016